Pathway: Pinene, camphor and geraniol degradation - Bradyrhizobium sp. C-145
KEGG pathway braz00907
Organism: Bradyrhizobium sp. C-145 (Prokaryotes > Bacteria > Alphaproteobacteria > Bradyrhizobium)
The steps and any description are KEGG's general ones. This genome's genes are matched to them by orthology.
Class: Metabolism > Metabolism of terpenoids and polyketides

[Reactions]
- Geranoyl-CoA => 3-(4-Methylpent-3-en-1-yl)pent-2-enedioyl-CoA. ATP + Geranoyl-CoA + HCO3- <=> ADP + Orthophosphate + 3-(4-Methylpent-3-en-1-yl)pent-2-enedioyl-CoA (R03494, EC 6.4.1.5). Catalysed by geranyl-CoA carboxylase alpha subunit: LRP30_01905; geranyl-CoA carboxylase beta subunit: LRP30_01900.
- 3-Hydroxy-3-(4-methylpent-3-en-1-yl)glutaryl-CoA => 7-Methyl-3-oxo-6-octenoyl-CoA. 3-Hydroxy-3-(4-methylpent-3-en-1-yl)glutaryl-CoA <=> 7-Methyl-3-oxo-6-octenoyl-CoA + Acetate (R08090, EC 4.1.3.4). Catalysed by hydroxymethylglutaryl-CoA lyase: LRP30_11240, LRP30_19610.
- (2E)-5-Methylhexa-2,4-dienoyl-CoA => 3-Hydroxy-5-methylhex-4-enoyl-CoA. (2E)-5-Methylhexa-2,4-dienoyl-CoA + H2O <=> 3-Hydroxy-5-methylhex-4-enoyl-CoA (R08093, EC 4.2.1.17). Catalysed by enoyl-CoA hydratase: LRP30_13000; 3-hydroxyacyl-CoA dehydrogenase / enoyl-CoA hydratase / 3-hydroxybutyryl-CoA epimerase: LRP30_40250, LRP30_09965.
- 3-Hydroxy-5-methylhex-4-enoyl-CoA => 5-Methyl-3-oxo-4-hexenoyl-CoA. 3-Hydroxy-5-methylhex-4-enoyl-CoA + NAD+ <=> 5-Methyl-3-oxo-4-hexenoyl-CoA + NADH + H+ (R08094, EC 1.1.1.35). Catalysed by 3-hydroxyacyl-CoA dehydrogenase / enoyl-CoA hydratase / 3-hydroxybutyryl-CoA epimerase: LRP30_40250, LRP30_09965.
- cis-2-Methyl-5-isopropylhexa-2,5-dienoyl-CoA => 3-Hydroxy-2,6-dimethyl-5-methylene-heptanoyl-CoA. cis-2-Methyl-5-isopropylhexa-2,5-dienoyl-CoA + H2O <=> 3-Hydroxy-2,6-dimethyl-5-methylene-heptanoyl-CoA (R06411, EC 4.2.1.17). Catalysed by enoyl-CoA hydratase: LRP30_13000; 3-hydroxyacyl-CoA dehydrogenase / enoyl-CoA hydratase / 3-hydroxybutyryl-CoA epimerase: LRP30_40250, LRP30_09965.
- trans-2-Methyl-5-isopropylhexa-2,5-dienoyl-CoA => 3-Hydroxy-2,6-dimethyl-5-methylene-heptanoyl-CoA. trans-2-Methyl-5-isopropylhexa-2,5-dienoyl-CoA + H2O <=> 3-Hydroxy-2,6-dimethyl-5-methylene-heptanoyl-CoA (R06412, EC 4.2.1.17). Catalysed by enoyl-CoA hydratase: LRP30_13000; 3-hydroxyacyl-CoA dehydrogenase / enoyl-CoA hydratase / 3-hydroxybutyryl-CoA epimerase: LRP30_40250, LRP30_09965.
- Citronellyl-CoA => Geranoyl-CoA. Citronellyl-CoA + Acceptor <=> Geranoyl-CoA + Reduced acceptor (R08089, EC 1.3.99.-). Catalysed by citronellyl-CoA dehydrogenase: LRP30_01880.
